AGORA2 Mycobacterium abscessus M172: Urea cycle
Organism: Mycobacterium abscessus M172
6 reactions and 11 genes.
Reactions are grouped by the subsystem they have in other AGORA2 strains.

reaction | equation | compartment | EC | gene rule | PMID
N-acetylglutamate synthase | Acetyl-CoA + L-glutamate → N-acetyl-L-glutamate(2-) + CoA + H+ | cytoplasm | 2.3.1.1 | 1162286.3.100_19_1.peg or 1162286.3.100_19_1.peg or 1162286.3.867_1.peg | -
Acetylornithine deacetylase, reversible | N(2)-acetyl-L-ornithine + H2O ⇌ Acetate + Ornithine | cytoplasm | 3.5.1.14, 3.5.1.16 | 1162286.3.102_8.peg or 1162286.3.1093_14.peg or 1162286.3.1334_8.peg or 1162286.3.2933_8.peg or 1162286.3.3632_14.peg or 1162286.3.41_8.peg | -
ornithine carbamoyltransferase | Carbamoyl phosphate + Ornithine ⇌ L-citrulline + H+ + phosphate | cytoplasm | 2.1.3.3 | 1162286.3.103_21.peg | -
Ornithine Decarboxylase | H+ + Ornithine → CO2 + Putrescine | cytoplasm | 4.1.1.17 | UUK_RS0101400 | -
N-acetyl-g-glutamyl-phosphate reductase | 2-acetamido-5-oxopentanoate + NADP+ + phosphate ⇌ N-acetyl-L-gamma-glutamyl phosphate(3-) + H+ + NADPH | cytoplasm | 1.2.1.38 | 1162286.3.101_5.peg | -
L-Glutamate 5-Semialdehyde Dehydratase (Spontaneous) | L-Glutamate 5-semialdehyde → 1-Pyrroline-5-carboxylate + H2O + H+ | cytoplasm | - | - | -

Genes: 1162286.3.100_19_1.peg, 1162286.3.867_1.peg, 1162286.3.102_8.peg, 1162286.3.1093_14.peg, 1162286.3.1334_8.peg, 1162286.3.2933_8.peg, 1162286.3.3632_14.peg, 1162286.3.41_8.peg, 1162286.3.101_5.peg, 1162286.3.103_21.peg, UUK_RS0101400